One subsystem of Mada106 (Talon-Jost/SynCom), a genome-scale metabolic model of an organism or community that the file does not name: 54 reactions and 4 genes.

1. Succinyl-CoA:acetyl-CoA C-acyltransferase, EC 2.3.1.9, 2.3.1.16
   CoA + 3-Oxoadipyl-CoA -> Acetyl-CoA + Succinyl-CoA  (cytosol)
   Genes: gnl_DSMZ_unitig_0_quiver_consensus_1456255_1457514 or gnl_DSMZ_unitig_0_quiver_consensus_2229361_2230407

2. acetyl-CoA:propanoyl-CoA 2-C-acetyltransferase, EC 2.3.1.9, 2.3.1.16
   Acetyl-CoA + Propionyl-CoA <-> CoA + 2-Methylacetoacetyl-CoA  (cytosol)
   Genes: gnl_DSMZ_unitig_0_quiver_consensus_1456255_1457514 or gnl_DSMZ_unitig_0_quiver_consensus_2229361_2230407

3. butanoyl-CoA:acetyl-CoA C-butanoyltransferase, EC 2.3.1.9, 2.3.1.16
   Acetyl-CoA + Butyryl-CoA <-> CoA + 3-Oxohexanoyl-CoA  (cytosol)
   Genes: gnl_DSMZ_unitig_0_quiver_consensus_1456255_1457514 or gnl_DSMZ_unitig_0_quiver_consensus_2229361_2230407

4. (S)-Hydroxyhexanoyl-CoA:NAD+ oxidoreductase, EC 1.1.1.35
   NAD + (S)-Hydroxyhexanoyl-CoA <-> H+ + NADH + 3-Oxohexanoyl-CoA  (cytosol)
   Genes: gnl_DSMZ_unitig_0_quiver_consensus_41105_43258

5. Octanoyl-CoA:acetyl-CoA C-acyltransferase, EC 2.3.1.9, 2.3.1.16
   Acetyl-CoA + Octanoyl-CoA <-> CoA + 3-Oxodecanoyl-CoA  (cytosol)
   Genes: gnl_DSMZ_unitig_0_quiver_consensus_1456255_1457514 or gnl_DSMZ_unitig_0_quiver_consensus_2229361_2230407

6. (S)-Hydroxydecanoyl-CoA:NAD+ oxidoreductase, EC 1.1.1.35
   NAD + (S)-Hydroxydecanoyl-CoA <-> H+ + NADH + 3-Oxodecanoyl-CoA  (cytosol)
   Genes: gnl_DSMZ_unitig_0_quiver_consensus_41105_43258

7. myristoyl-CoA:acetylCoA C-myristoyltransferase, EC 2.3.1.9, 2.3.1.16
   Acetyl-CoA + Myristoyl-CoA <-> CoA + 3-Oxopalmitoyl-CoA  (cytosol)
   Genes: gnl_DSMZ_unitig_0_quiver_consensus_1456255_1457514 or gnl_DSMZ_unitig_0_quiver_consensus_2229361_2230407

8. (S)-3-Hydroxyhexadecanoyl-CoA:NAD+ oxidoreductase, EC 1.1.1.35
   NAD + (S)-3-Hydroxyhexadecanoyl-CoA <-> H+ + NADH + 3-Oxopalmitoyl-CoA  (cytosol)
   Genes: gnl_DSMZ_unitig_0_quiver_consensus_41105_43258

9. Decanoyl-CoA:acetyl-CoA C-acyltransferase, EC 2.3.1.9, 2.3.1.16
   Acetyl-CoA + Decanoyl-CoA <-> CoA + 3-Oxododecanoyl-CoA  (cytosol)
   Genes: gnl_DSMZ_unitig_0_quiver_consensus_1456255_1457514 or gnl_DSMZ_unitig_0_quiver_consensus_2229361_2230407

10. (S)-3-Hydroxydodecanoyl-CoA:NAD+ oxidoreductase, EC 1.1.1.35
   NAD + (S)-3-Hydroxydodecanoyl-CoA <-> H+ + NADH + 3-Oxododecanoyl-CoA  (cytosol)
   Genes: gnl_DSMZ_unitig_0_quiver_consensus_41105_43258

11. Hexanoyl-CoA:acetyl-CoA C-acyltransferase, EC 2.3.1.9, 2.3.1.16
   Acetyl-CoA + Hexanoyl-CoA <-> CoA + 3-Oxooctanoyl-CoA  (cytosol)
   Genes: gnl_DSMZ_unitig_0_quiver_consensus_1456255_1457514 or gnl_DSMZ_unitig_0_quiver_consensus_2229361_2230407

12. (S)-Hydroxyoctanoyl-CoA:NAD+ oxidoreductase, EC 1.1.1.35
   NAD + (S)-Hydroxyoctanoyl-CoA <-> H+ + NADH + 3-Oxooctanoyl-CoA  (cytosol)
   Genes: gnl_DSMZ_unitig_0_quiver_consensus_41105_43258

13. rxn03796, EC 2.3.1.9, 2.3.1.16
   CoA + Benzoyl acetyl-CoA <-> H+ + Acetyl-CoA + Benzoyl-CoA  (cytosol)
   Genes: gnl_DSMZ_unitig_0_quiver_consensus_1456255_1457514 or gnl_DSMZ_unitig_0_quiver_consensus_2229361_2230407

14. Acyl-CoA:acetyl-CoA C-acyltransferase, EC 2.3.1.9, 2.3.1.16
   Acetyl-CoA + Acyl-CoA <-> CoA + 3-Oxoacyl-CoA  (cytosol)
   Genes: gnl_DSMZ_unitig_0_quiver_consensus_1456255_1457514 or gnl_DSMZ_unitig_0_quiver_consensus_2229361_2230407

15. (3S)-3-Hydroxyacyl-CoA:NAD+ oxidoreductase, EC 1.1.1.35
   NAD + (S)-3-Hydroxyacyl-CoA <-> H+ + NADH + 3-Oxoacyl-CoA  (cytosol)
   Genes: gnl_DSMZ_unitig_0_quiver_consensus_41105_43258

16. Lauroyl-CoA:acetyl-CoA C-acyltransferase, EC 2.3.1.9, 2.3.1.16
   Acetyl-CoA + Lauroyl-CoA <-> CoA + 3-Oxotetradecanoyl-CoA  (cytosol)
   Genes: gnl_DSMZ_unitig_0_quiver_consensus_1456255_1457514 or gnl_DSMZ_unitig_0_quiver_consensus_2229361_2230407

17. (S)-3-Hydroxytetradecanoyl-CoA:NAD+ oxidoreductase, EC 1.1.1.35
   H+ + NADH + 3-Oxotetradecanoyl-CoA -> NAD + (S)-3-Hydroxytetradecanoyl-CoA  (cytosol)
   Genes: gnl_DSMZ_unitig_0_quiver_consensus_41105_43258

18. rxn07681, EC 2.3.1.9, 2.3.1.16
   Acetyl-CoA + OPC6-CoA <-> CoA + 3-Oxo-OPC8-CoA  (cytosol)
   Genes: gnl_DSMZ_unitig_0_quiver_consensus_1456255_1457514 or gnl_DSMZ_unitig_0_quiver_consensus_2229361_2230407

19. rxn07680, EC 1.1.1.35
   NAD + 3-Hydroxy-OPC8-CoA <-> H+ + NADH + 3-Oxo-OPC8-CoA  (cytosol)
   Genes: gnl_DSMZ_unitig_0_quiver_consensus_41105_43258

20. rxn07685, EC 2.3.1.9, 2.3.1.16
   Acetyl-CoA + OPC4-CoA <-> CoA + 3-Oxo-OPC6-CoA  (cytosol)
   Genes: gnl_DSMZ_unitig_0_quiver_consensus_1456255_1457514 or gnl_DSMZ_unitig_0_quiver_consensus_2229361_2230407

21. rxn07684, EC 1.1.1.35
   NAD + 3-Hydroxy-OPC6-CoA <-> H+ + NADH + 3-Oxo-OPC6-CoA  (cytosol)
   Genes: gnl_DSMZ_unitig_0_quiver_consensus_41105_43258

22. rxn07689, EC 2.3.1.9, 2.3.1.16
   Acetyl-CoA + (+)-7-Isojasmonic acid CoA <-> CoA + 3-Oxo-OPC4-CoA  (cytosol)
   Genes: gnl_DSMZ_unitig_0_quiver_consensus_1456255_1457514 or gnl_DSMZ_unitig_0_quiver_consensus_2229361_2230407

23. rxn07688, EC 1.1.1.35
   NAD + 3-Hydroxy-OPC4-CoA <-> H+ + NADH + 3-Oxo-OPC4-CoA  (cytosol)
   Genes: gnl_DSMZ_unitig_0_quiver_consensus_41105_43258

24. rxn07727, EC 2.3.1.9, 2.3.1.16
   Acetyl-CoA + (4Z,7Z,10Z,13Z,16Z,19Z)-Docosahexaenoyl-CoA <-> CoA + (6Z,9Z,12Z,15Z,18Z,21Z)-3-Oxotetracosahexa-6,9,12,15,18,21-enoyl-CoA  (cytosol)
   Genes: gnl_DSMZ_unitig_0_quiver_consensus_1456255_1457514 or gnl_DSMZ_unitig_0_quiver_consensus_2229361_2230407

25. rxn07743, EC 2.3.1.9, 2.3.1.16
   Acetyl-CoA + (4Z,7Z,10Z,13Z,16Z)-Docosapentaenoyl-CoA <-> CoA + (6Z,9Z,12Z,15Z,18Z)-3-Oxotetracosapenta-6,9,12,15,18-enoyl-CoA  (cytosol)
   Genes: gnl_DSMZ_unitig_0_quiver_consensus_1456255_1457514 or gnl_DSMZ_unitig_0_quiver_consensus_2229361_2230407

26. 7-methyl-3-oxo-6-octenoyl-CoA:acetyl-CoA C-acyltransferase, EC 2.3.1.9, 2.3.1.16
   CoA + 7-Methyl-3-oxo-6-octenoyl-CoA <-> Acetyl-CoA + 5-Methylhex-4-enoyl-CoA  (cytosol)
   Genes: gnl_DSMZ_unitig_0_quiver_consensus_1456255_1457514 or gnl_DSMZ_unitig_0_quiver_consensus_2229361_2230407

27. 3-methylcrotonyl-CoA:acetyl-CoA C-acyltransferase, EC 2.3.1.9, 2.3.1.16
   CoA + 5-Methyl-3-oxo-4-hexenoyl-CoA <-> H+ + Acetyl-CoA + Dimethylacryloyl-CoA  (cytosol)
   Genes: gnl_DSMZ_unitig_0_quiver_consensus_1456255_1457514 or gnl_DSMZ_unitig_0_quiver_consensus_2229361_2230407

28. 3beta-Hydroxyandrost-5-en-17-one:NAD+ 3-oxidoreductase/delta5-delta-4 isomerase, EC 5.3.3.1
   NAD + DHA <-> H+ + NADH + Androstenedione  (cytosol)
   Genes: gnl_DSMZ_unitig_0_quiver_consensus_124192_122753

29. 3beta-Hydroxyandrost-5-en-17-one:NADP+ 3-oxidoreductase, EC 5.3.3.1
   NADP + DHA <-> H+ + NADPH + Androstenedione  (cytosol)
   Genes: gnl_DSMZ_unitig_0_quiver_consensus_124192_122753

30. (S)-3-Hydroxybutanoyl-CoA:NAD+ oxidoreductase, EC 1.1.1.35
   NAD + (S)-3-Hydroxybutyryl-CoA <-> H+ + NADH + Acetoacetyl-CoA  (cytosol)
   Genes: gnl_DSMZ_unitig_0_quiver_consensus_41105_43258

31. Pregnenolone:NAD+ 3-oxidoreductase, EC 5.3.3.1
   NAD + Pregnenolone <-> H+ + NADH + Progesterone  (cytosol)
   Genes: gnl_DSMZ_unitig_0_quiver_consensus_124192_122753

32. Pregnenolone:NADP+ 3-oxidoreductase, EC 5.3.3.1
   NADP + Pregnenolone <-> H+ + NADPH + Progesterone  (cytosol)
   Genes: gnl_DSMZ_unitig_0_quiver_consensus_124192_122753

33. Testosterone delta5-delat4-isomerase, EC 5.3.3.1
   H+ + NADH + Testosterone <-> NAD + Androstenediol  (cytosol)
   Genes: gnl_DSMZ_unitig_0_quiver_consensus_124192_122753

34. Testosterone delta5-delat4-isomerase, EC 5.3.3.1
   H+ + NADPH + Testosterone <-> NADP + Androstenediol  (cytosol)
   Genes: gnl_DSMZ_unitig_0_quiver_consensus_124192_122753

35. Cortisol delta5-delat4-isomerase, EC 5.3.3.1
   H+ + NADH + Cortisol <-> NAD + 11beta,17alpha,21-Trihydroxypregnenolone  (cytosol)
   Genes: gnl_DSMZ_unitig_0_quiver_consensus_124192_122753

36. Cortisol delta5-delat4-isomerase, EC 5.3.3.1
   H+ + NADPH + Cortisol <-> NADP + 11beta,17alpha,21-Trihydroxypregnenolone  (cytosol)
   Genes: gnl_DSMZ_unitig_0_quiver_consensus_124192_122753

37. 17alpha-Hydroxypregnenolone:NAD+ 3-oxidoreductase, EC 5.3.3.1
   NAD + 17alpha-Hydroxypregnenolone <-> H+ + NADH + 17alpha-Hydroxyprogesterone  (cytosol)
   Genes: gnl_DSMZ_unitig_0_quiver_consensus_124192_122753

38. 17alpha-Hydroxypregnenolone:NADP+ 3-oxidoreductase, EC 5.3.3.1
   NADP + 17alpha-Hydroxypregnenolone <-> H+ + NADPH + 17alpha-Hydroxyprogesterone  (cytosol)
   Genes: gnl_DSMZ_unitig_0_quiver_consensus_124192_122753

39. 21-Hydroxypregnenolone:NAD+ 3-oxidoreductase, EC 5.3.3.1
   NAD + 21-Hydroxypregnenolone <-> H+ + NADH + DOC  (cytosol)
   Genes: gnl_DSMZ_unitig_0_quiver_consensus_124192_122753

40. 21-Hydroxypregnenolone:NADP+ 3-oxidoreductase, EC 5.3.3.1
   NADP + 21-Hydroxypregnenolone <-> H+ + NADPH + DOC  (cytosol)
   Genes: gnl_DSMZ_unitig_0_quiver_consensus_124192_122753

41. 16alpha-Hydroxyandrost-4-ene-3,17-dione delta5-delat4-isomerase, EC 5.3.3.1
   H+ + NADH + 4-Androsten-16alpha-ol-3,17-dione <-> NAD + 16alpha-Hydroxydehydroepiandrosterone  (cytosol)
   Genes: gnl_DSMZ_unitig_0_quiver_consensus_124192_122753

42. 16alpha-Hydroxyandrost-4-ene-3,17-dione delta5-delat4-isomerase, EC 5.3.3.1
   H+ + NADPH + 4-Androsten-16alpha-ol-3,17-dione <-> NADP + 16alpha-Hydroxydehydroepiandrosterone  (cytosol)
   Genes: gnl_DSMZ_unitig_0_quiver_consensus_124192_122753

43. 3alpha,7alpha,24-trihydroxy-5beta-cholestanoyl-CoA:NAD+ oxidoreductase, EC 1.1.1.35
   NAD + 3alpha,7alpha,24-Trihydroxy-5beta-cholestanoyl-CoA <-> H+ + NADH + 3alpha,7alpha-Dihydroxy-5beta-24-oxocholestanoyl-CoA  (cytosol)
   Genes: gnl_DSMZ_unitig_0_quiver_consensus_41105_43258

44. acetyl-CoA C-acyltransferase, putative / 3-ketoacyl-CoA thiolase, putative, EC 2.3.1.9, 2.3.1.16
   CoA + 3alpha,7alpha-Dihydroxy-5beta-24-oxocholestanoyl-CoA -> Propionyl-CoA + Chenodeoxyglycocholoyl-CoA  (cytosol)
   Genes: gnl_DSMZ_unitig_0_quiver_consensus_1456255_1457514 or gnl_DSMZ_unitig_0_quiver_consensus_2229361_2230407

45. 3alpha,7alpha,12alpha,24-tetrahydroxy-5beta-cholestanoyl-CoA:NAD+ oxidoreductase, EC 1.1.1.35
   NAD + 3alpha,7alpha,12alpha,24-Tetrahydroxy-5beta-cholestanoyl-CoA <-> H+ + NADH + 3alpha,7alpha,12alpha-Trihydroxy-5beta-24-oxocholestanoyl-CoA  (cytosol)
   Genes: gnl_DSMZ_unitig_0_quiver_consensus_41105_43258

46. 3alpha,7alpha,12alpha,24-tetrahydroxy-5beta-cholestanoyl-CoA:NAD+ oxidoreductase, EC 1.1.1.35
   NAD + (24R,25R)-3alpha,7alpha,12alpha,24-Tetrahydroxy-5beta-cholestan-26- oyl-CoA <-> H+ + NADH + 3alpha,7alpha,12alpha-Trihydroxy-5beta-24-oxocholestanoyl-CoA  (cytosol)
   Genes: gnl_DSMZ_unitig_0_quiver_consensus_41105_43258

47. 11-Deoxycortisol delta5-delat4-isomerase, EC 5.3.3.1
   H+ + NADH + Cortodoxone <-> NAD + 17alpha,21-Dihydroxypregnenolone  (cytosol)
   Genes: gnl_DSMZ_unitig_0_quiver_consensus_124192_122753

48. 11-Deoxycortisol delta5-delat4-isomerase, EC 5.3.3.1
   H+ + NADPH + Cortodoxone <-> NADP + 17alpha,21-Dihydroxypregnenolone  (cytosol)
   Genes: gnl_DSMZ_unitig_0_quiver_consensus_124192_122753

49. (3S)-3-Hydroxyacyl-CoA:NAD+ oxidoreductase, EC 1.1.1.35
   NAD + (Hydroxymethylphenyl)succinyl-CoA <-> H+ + NADH + Benzoylsuccinyl-CoA  (cytosol)
   Genes: gnl_DSMZ_unitig_0_quiver_consensus_41105_43258

50. (S)-3-hydroxyacyl-CoA:NAD+ oxidoreductase, EC 1.1.1.35
   H+ + NADH + 3-Oxoadipyl-CoA -> NAD + (3S)-3-Hydroxyadipyl-CoA  (cytosol)
   Genes: gnl_DSMZ_unitig_0_quiver_consensus_41105_43258

51. 3-hydroxy-5-methylhex-4-enoyl-CoA:NAD+ oxidoreductase, EC 1.1.1.35
   NAD + 3-Hydroxy-5-methylhex-4-enoyl-CoA <-> H+ + NADH + 5-Methyl-3-oxo-4-hexenoyl-CoA  (cytosol)
   Genes: gnl_DSMZ_unitig_0_quiver_consensus_41105_43258

52. 3-hydroxyacyl-CoA dehydrogenase (3-oxooctadecanoyl-CoA), EC 1.1.1.35
   NAD + (S)-3-Hydroxyoctadecanoyl-CoA -> H+ + NADH + 3-Oxostearoyl-CoA  (cytosol)
   Genes: gnl_DSMZ_unitig_0_quiver_consensus_41105_43258

53. 3-ketoacyl-CoA thiolase, EC 2.3.1.9, 2.3.1.16
   CoA + 3-Oxostearoyl-CoA -> H+ + Acetyl-CoA + Palmitoyl-CoA  (cytosol)
   Genes: gnl_DSMZ_unitig_0_quiver_consensus_1456255_1457514 or gnl_DSMZ_unitig_0_quiver_consensus_2229361_2230407

54. 3-Hydroxy-2-methylpropanoate:NAD+ oxidoreductase, EC 1.1.1.35
   NAD + (2R)-3-hydroxy-2-methylpropanoate <-> H+ + NADH + (2S)-2-methyl-3-oxopropanoate  (cytosol)
   Genes: gnl_DSMZ_unitig_0_quiver_consensus_41105_43258

Genes: gnl_DSMZ_unitig_0_quiver_consensus_1456255_1457514, gnl_DSMZ_unitig_0_quiver_consensus_2229361_2230407, gnl_DSMZ_unitig_0_quiver_consensus_124192_122753, gnl_DSMZ_unitig_0_quiver_consensus_41105_43258

Subsystem: androstenedione degradation II (anaerobic)